# Biosynthesis of amino acids - Microbulbifer sp. THAF38
KEGG pathway mict01230
Organism: Microbulbifer sp. THAF38 (Prokaryotes > Bacteria > other Gammaproteobacteria > Microbulbifer)
Derived from the reference map by orthology, which does not show that the pathway is active here.
Class: Pathway map

This map presents a modular architecture of the biosynthesis pathways of twenty amino acids, which may be viewed as consisting of the core part and its extensions. The core part is the KEGG module for conversion of three-carbon compounds from glyceraldehyde-3P to pyruvate, together with the pathways around serine and glycine. This KEGG module is the most conserved one in the KEGG MODULE database and is found in almost all the completely sequenced genomes. The extensions are the pathways containing the reaction modules RM001, RM033, RM032, and RM002 for biosynthesis of branched-chain amino acids (left) and basic amino acids (bottom), and the pathways for biosynthesis of histidine and aromatic amino acids (top right). It is interesting to note that the so-called essential amino acids that cannot be synthesized in human and other organisms generally appear in these extensions. Furthermore, the bottom extension of basic amino acids appears to be most divergent containing multiple pathways for lysine biosynthesis and multiple gene sets for arginine biosynthesis.

Valine/isoleucine biosynthesis, pyruvate => valine / 2-oxobutanoate => isoleucine (module M00019, complete in this genome):
1. Pyruvate => (S)-2-Acetolactate. (S)-2-Acetolactate + CO2 <=> 2 Pyruvate (R00226, EC 2.2.1.6). Catalysed by acetolactate synthase I/II/III large subunit: ilvI (FIU95_02780), alsS (FIU95_06035), budB (FIU95_09505), aruI (FIU95_14295); acetolactate synthase I/III small subunit: ilvH (FIU95_02785).
2. (S)-2-Acetolactate <=> 3-Hydroxy-3-methyl-2-oxobutanoic acid (R05071, EC 1.1.1.86). Catalysed by ketol-acid reductoisomerase: ilvC (FIU95_02790).
3. 3-Hydroxy-3-methyl-2-oxobutanoic acid => (R)-2,3-Dihydroxy-3-methylbutanoate. (R)-2,3-Dihydroxy-3-methylbutanoate + NADP+ <=> 3-Hydroxy-3-methyl-2-oxobutanoic acid + NADPH + H+ (R04440, EC 1.1.1.86). Catalysed by ketol-acid reductoisomerase: ilvC.
  Alternative to steps 2-3: (S)-2-Acetolactate => (R)-2,3-Dihydroxy-3-methylbutanoate. (R)-2,3-Dihydroxy-3-methylbutanoate + NADP+ <=> (S)-2-Acetolactate + NADPH + H+ (R04439, EC 1.1.1.86). Catalysed by ketol-acid reductoisomerase: ilvC.
4. (R)-2,3-Dihydroxy-3-methylbutanoate => 3-Methyl-2-oxobutanoic acid. (R)-2,3-Dihydroxy-3-methylbutanoate <=> 3-Methyl-2-oxobutanoic acid + H2O (R04441, EC 4.2.1.9). Catalysed by dihydroxy-acid dehydratase: ilvD (FIU95_19055).
5. 3-Methyl-2-oxobutanoic acid <=> L-Valine. L-Valine + 2-Oxoglutarate <=> 3-Methyl-2-oxobutanoic acid + L-Glutamate (R01214, EC 2.6.1.42). Catalysed by branched-chain amino acid aminotransferase: ilvE1 (FIU95_03350), ilvE2 (FIU95_19010).
6. New starting compound: 2-Oxobutanoate => (S)-2-Aceto-2-hydroxybutanoate. Pyruvate + 2-Oxobutanoate <=> (S)-2-Aceto-2-hydroxybutanoate + CO2 (R08648, EC 2.2.1.6). Catalysed by acetolactate synthase I/II/III large subunit: ilvI, alsS, budB, aruI; acetolactate synthase I/III small subunit: ilvH.
7. (S)-2-Aceto-2-hydroxybutanoate <=> (R)-3-Hydroxy-3-methyl-2-oxopentanoate (R05069, EC 1.1.1.86). Catalysed by ketol-acid reductoisomerase: ilvC.
8. (R)-3-Hydroxy-3-methyl-2-oxopentanoate => (R)-2,3-Dihydroxy-3-methylpentanoate. (R)-2,3-Dihydroxy-3-methylpentanoate + NADP+ <=> (R)-3-Hydroxy-3-methyl-2-oxopentanoate + NADPH + H+ (R05068, EC 1.1.1.86). Catalysed by ketol-acid reductoisomerase: ilvC.
9. (R)-2,3-Dihydroxy-3-methylpentanoate => (S)-3-Methyl-2-oxopentanoic acid. (R)-2,3-Dihydroxy-3-methylpentanoate <=> (S)-3-Methyl-2-oxopentanoic acid + H2O (R05070, EC 4.2.1.9). Catalysed by dihydroxy-acid dehydratase: ilvD.
10. (S)-3-Methyl-2-oxopentanoic acid <=> L-Isoleucine. L-Isoleucine + 2-Oxoglutarate <=> (S)-3-Methyl-2-oxopentanoic acid + L-Glutamate (R02199, EC 2.6.1.42). Catalysed by branched-chain amino acid aminotransferase: ilvE1, ilvE2.

Lysine biosynthesis, succinyl-DAP pathway, aspartate => lysine (module M00016, complete in this genome):
1. L-Aspartate => 4-Phospho-L-aspartate. ATP + L-Aspartate <=> ADP + 4-Phospho-L-aspartate (R00480, EC 2.7.2.4). Catalysed by aspartate kinase: ask (FIU95_05990), thrA (FIU95_10070).
2. 4-Phospho-L-aspartate => L-Aspartate 4-semialdehyde. L-Aspartate 4-semialdehyde + Orthophosphate + NADP+ <=> 4-Phospho-L-aspartate + NADPH + H+ (R02291, EC 1.2.1.11). Catalysed by aspartate-semialdehyde dehydrogenase: asd1 (FIU95_14600), asd2 (FIU95_14605).
3. L-Aspartate 4-semialdehyde => (2S,4S)-4-Hydroxy-2,3,4,5-tetrahydrodipicolinate. L-Aspartate 4-semialdehyde + Pyruvate <=> (2S,4S)-4-Hydroxy-2,3,4,5-tetrahydrodipicolinate + H2O (R10147, EC 4.3.3.7). Catalysed by 4-hydroxy-tetrahydrodipicolinate synthase: dapA (FIU95_03905).
4. (2S,4S)-4-Hydroxy-2,3,4,5-tetrahydrodipicolinate => 2,3,4,5-Tetrahydrodipicolinate. 2,3,4,5-Tetrahydrodipicolinate + NAD+ + H2O <=> (2S,4S)-4-Hydroxy-2,3,4,5-tetrahydrodipicolinate + NADH + H+ (R04198, EC 1.17.1.8). Catalysed by 4-hydroxy-tetrahydrodipicolinate reductase: dapB (FIU95_17225). Alternatively: 2,3,4,5-Tetrahydrodipicolinate + NADP+ + H2O <=> (2S,4S)-4-Hydroxy-2,3,4,5-tetrahydrodipicolinate + NADPH + H+ (R04199, EC 1.17.1.8). Catalysed by 4-hydroxy-tetrahydrodipicolinate reductase: dapB.
5. 2,3,4,5-Tetrahydrodipicolinate => N-Succinyl-2-L-amino-6-oxoheptanedioate. Succinyl-CoA + 2,3,4,5-Tetrahydrodipicolinate + H2O <=> CoA + N-Succinyl-2-L-amino-6-oxoheptanedioate (R04365, EC 2.3.1.117). Catalysed by 2,3,4,5-tetrahydropyridine-2,6-dicarboxylate N-succinyltransferase: dapD (FIU95_06280).
6. N-Succinyl-2-L-amino-6-oxoheptanedioate => N-Succinyl-LL-2,6-diaminoheptanedioate. N-Succinyl-LL-2,6-diaminoheptanedioate + 2-Oxoglutarate <=> N-Succinyl-2-L-amino-6-oxoheptanedioate + L-Glutamate (R04475, EC 2.6.1.17). Catalysed by acetylornithine/N-succinyldiaminopimelate aminotransferase: argD (FIU95_15090); N-succinyldiaminopimelate aminotransferase: dapL (FIU95_06295).
7. N-Succinyl-LL-2,6-diaminoheptanedioate => LL-2,6-Diaminoheptanedioate. N-Succinyl-LL-2,6-diaminoheptanedioate + H2O <=> Succinate + LL-2,6-Diaminoheptanedioate (R02734, EC 3.5.1.18). Catalysed by succinyl-diaminopimelate desuccinylase: dapE (FIU95_06275).
8. LL-2,6-Diaminoheptanedioate <=> meso-2,6-Diaminoheptanedioate (R02735, EC 5.1.1.7). Catalysed by diaminopimelate epimerase: dapF (FIU95_00830).
9. meso-2,6-Diaminoheptanedioate => L-Lysine. meso-2,6-Diaminoheptanedioate <=> L-Lysine + CO2 (R00451, EC 4.1.1.20). Catalysed by diaminopimelate decarboxylase: lysA (FIU95_00835), btrK (FIU95_12010).

Histidine biosynthesis, PRPP => histidine (module M00026, complete in this genome):
1. 5-Phospho-alpha-D-ribose 1-diphosphate => 1-(5-Phospho-D-ribosyl)-ATP. 1-(5-Phospho-D-ribosyl)-ATP + Diphosphate <=> ATP + 5-Phospho-alpha-D-ribose 1-diphosphate (R01071, EC 2.4.2.17). Catalysed by ATP phosphoribosyltransferase: hisG (FIU95_15805); ATP phosphoribosyltransferase regulatory subunit: hisZ (FIU95_01180).
2. 1-(5-Phospho-D-ribosyl)-ATP => Phosphoribosyl-AMP. 1-(5-Phospho-D-ribosyl)-ATP + H2O <=> Phosphoribosyl-AMP + Diphosphate (R04035, EC 3.6.1.31). Catalysed by phosphoribosyl-ATP pyrophosphohydrolase: hisE (FIU95_20390).
3. Phosphoribosyl-AMP => 5-(5-Phospho-D-ribosylaminoformimino)-1-(5-phosphoribosyl)-imidazole-4-carboxamide. Phosphoribosyl-AMP + H2O <=> 5-(5-Phospho-D-ribosylaminoformimino)-1-(5-phosphoribosyl)-imidazole-4-carboxamide (R04037, EC 3.5.4.19). Catalysed by phosphoribosyl-AMP cyclohydrolase: FIU95_20395.
4. 5-(5-Phospho-D-ribosylaminoformimino)-1-(5-phosphoribosyl)-imidazole-4-carboxamide <=> N-(5'-Phospho-D-1'-ribulosylformimino)-5-amino-1-(5''-phospho-D-ribosyl)-4-imidazolecarboxamide (R04640, EC 5.3.1.16). Catalysed by phosphoribosylformimino-5-aminoimidazole carboxamide ribotide isomerase: hisA (FIU95_20140).
5. N-(5'-Phospho-D-1'-ribulosylformimino)-5-amino-1-(5''-phospho-D-ribosyl)-4-imidazolecarboxamide => D-erythro-1-(Imidazol-4-yl)glycerol 3-phosphate. N-(5'-Phospho-D-1'-ribulosylformimino)-5-amino-1-(5''-phospho-D-ribosyl)-4-imidazolecarboxamide + L-Glutamine <=> D-erythro-1-(Imidazol-4-yl)glycerol 3-phosphate + 1-(5'-Phosphoribosyl)-5-amino-4-imidazolecarboxamide + L-Glutamate (R04558, EC 4.3.2.10). Catalysed by imidazole glycerol-phosphate synthase subunit HisF: hisF (FIU95_20135); imidazole glycerol-phosphate synthase subunit HisH: hisH1 (FIU95_20145).
6. D-erythro-1-(Imidazol-4-yl)glycerol 3-phosphate => 3-(Imidazol-4-yl)-2-oxopropyl phosphate. D-erythro-1-(Imidazol-4-yl)glycerol 3-phosphate <=> 3-(Imidazol-4-yl)-2-oxopropyl phosphate + H2O (R03457, EC 4.2.1.19). Catalysed by imidazoleglycerol-phosphate dehydratase: hisB (FIU95_20150).
7. 3-(Imidazol-4-yl)-2-oxopropyl phosphate => L-Histidinol phosphate. L-Histidinol phosphate + 2-Oxoglutarate <=> 3-(Imidazol-4-yl)-2-oxopropyl phosphate + L-Glutamate (R03243, EC 2.6.1.9). Catalysed by histidinol-phosphate aminotransferase: hisC (FIU95_17675).
8. L-Histidinol phosphate => L-Histidinol. L-Histidinol phosphate + H2O <=> L-Histidinol + Orthophosphate (R03013, EC 3.1.3.15). Catalysed by histidinol-phosphatase: serB2 (FIU95_19140).
9. L-Histidinol => L-Histidinal. L-Histidinol + NAD+ <=> L-Histidinal + NADH + H+ (R03012, EC 1.1.1.23). Catalysed by histidinol dehydrogenase: hisD (FIU95_15800).
10. L-Histidinal => L-Histidine. L-Histidinal + H2O + NAD+ <=> L-Histidine + NADH + H+ (R01163, EC 1.1.1.23). Catalysed by histidinol dehydrogenase: hisD.

Shikimate pathway, phosphoenolpyruvate + erythrose-4P => chorismate (module M00022, complete in this genome):
1. Phosphoenolpyruvate + D-Erythrose 4-phosphate => 2-Dehydro-3-deoxy-D-arabino-heptonate 7-phosphate. Phosphoenolpyruvate + D-Erythrose 4-phosphate + H2O <=> 2-Dehydro-3-deoxy-D-arabino-heptonate 7-phosphate + Orthophosphate (R01826, EC 2.5.1.54). Catalysed by 3-deoxy-7-phosphoheptulonate synthase: aroF (FIU95_11400), aroH (FIU95_12640).
2. 2-Dehydro-3-deoxy-D-arabino-heptonate 7-phosphate => 3-Dehydroquinate. 2-Dehydro-3-deoxy-D-arabino-heptonate 7-phosphate <=> 3-Dehydroquinate + Orthophosphate (R03083, EC 4.2.3.4). Catalysed by 3-dehydroquinate synthase: aroB1 (FIU95_01085).
3. 3-Dehydroquinate => 3-Dehydroshikimate. 3-Dehydroquinate <=> 3-Dehydroshikimate + H2O (R03084, EC 4.2.1.10). Catalysed by 3-dehydroquinate dehydratase II: aroQ (FIU95_02105).
4. 3-Dehydroshikimate => Shikimate. Shikimate + NADP+ <=> 3-Dehydroshikimate + NADPH + H+ (R02413, EC 1.1.1.25). Catalysed by shikimate dehydrogenase: aroE (FIU95_00165).
5. Shikimate => Shikimate 3-phosphate. ATP + Shikimate <=> ADP + Shikimate 3-phosphate (R02412, EC 2.7.1.71). Catalysed by shikimate kinase: aroK1 (FIU95_01080), aroK2 (FIU95_07070).
6. Shikimate 3-phosphate => 5-O-(1-Carboxyvinyl)-3-phosphoshikimate. Phosphoenolpyruvate + Shikimate 3-phosphate <=> Orthophosphate + 5-O-(1-Carboxyvinyl)-3-phosphoshikimate (R03460, EC 2.5.1.19). Catalysed by cyclohexadieny/prephenate dehydrogenase / 3-phosphoshikimate 1-carboxyvinyltransferase: aroA (FIU95_07155).
7. 5-O-(1-Carboxyvinyl)-3-phosphoshikimate => Chorismate. 5-O-(1-Carboxyvinyl)-3-phosphoshikimate <=> Chorismate + Orthophosphate (R01714, EC 4.2.3.5). Catalysed by chorismate synthase: aroC (FIU95_15015).

Tryptophan biosynthesis, chorismate => tryptophan (module M00023, complete in this genome):
1. Chorismate => Anthranilate. Chorismate + Ammonia <=> Anthranilate + Pyruvate + H2O (R00985, EC 4.1.3.27). Catalysed by anthranilate synthase component I: trpE (FIU95_02025); anthranilate synthase component II: trpG (FIU95_02035). Alternatively: Chorismate + L-Glutamine <=> Anthranilate + Pyruvate + L-Glutamate (R00986, EC 4.1.3.27). Catalysed by anthranilate synthase component I: trpE; anthranilate synthase component II: trpG.
2. Anthranilate => N-(5-Phospho-D-ribosyl)anthranilate. N-(5-Phospho-D-ribosyl)anthranilate + Diphosphate <=> Anthranilate + 5-Phospho-alpha-D-ribose 1-diphosphate (R01073, EC 2.4.2.18). Catalysed by anthranilate phosphoribosyltransferase: trpD (FIU95_02040).
3. N-(5-Phospho-D-ribosyl)anthranilate <=> 1-(2-Carboxyphenylamino)-1-deoxy-D-ribulose 5-phosphate (R03509, EC 5.3.1.24). Catalysed by phosphoribosylanthranilate isomerase: trpF (FIU95_14585).
4. 1-(2-Carboxyphenylamino)-1-deoxy-D-ribulose 5-phosphate => Indoleglycerol phosphate. 1-(2-Carboxyphenylamino)-1-deoxy-D-ribulose 5-phosphate <=> Indoleglycerol phosphate + CO2 + H2O (R03508, EC 4.1.1.48). Catalysed by indole-3-glycerol phosphate synthase: trpC (FIU95_02045).
5. Indoleglycerol phosphate => L-Tryptophan. L-Serine + Indoleglycerol phosphate <=> L-Tryptophan + D-Glyceraldehyde 3-phosphate + H2O (R02722, EC 4.2.1.20). Catalysed by tryptophan synthase alpha chain: trpA (FIU95_14575); tryptophan synthase beta chain: trpB (FIU95_14580).

Ornithine biosynthesis, glutamate => ornithine (module M00028, complete in this genome):
1. L-Glutamate => N-Acetyl-L-glutamate. Acetyl-CoA + L-Glutamate <=> CoA + N-Acetyl-L-glutamate (R00259, EC 2.3.1.1). Catalysed by glutamate N-acetyltransferase / amino-acid N-acetyltransferase: argJ (FIU95_15520); amino-acid N-acetyltransferase: argA (FIU95_19050).
2. N-Acetyl-L-glutamate => N-Acetyl-L-glutamate 5-phosphate. ATP + N-Acetyl-L-glutamate <=> ADP + N-Acetyl-L-glutamate 5-phosphate (R02649, EC 2.7.2.8). Catalysed by acetylglutamate kinase: argB (FIU95_20640).
3. N-Acetyl-L-glutamate 5-phosphate => N-Acetyl-L-glutamate 5-semialdehyde. N-Acetyl-L-glutamate 5-semialdehyde + Orthophosphate + NADP+ <=> N-Acetyl-L-glutamate 5-phosphate + NADPH + H+ (R03443, EC 1.2.1.38). Catalysed by N-acetyl-gamma-glutamyl-phosphate reductase: argC (FIU95_02180).
4. N-Acetyl-L-glutamate 5-semialdehyde => N-Acetylornithine. N-Acetylornithine + 2-Oxoglutarate <=> N-Acetyl-L-glutamate 5-semialdehyde + L-Glutamate (R02283, EC 2.6.1.11). Catalysed by acetylornithine/N-succinyldiaminopimelate aminotransferase: argD.
5. N-Acetylornithine => L-Ornithine. N-Acetylornithine + H2O <=> Acetate + L-Ornithine (R00669, EC 3.5.1.16). Catalysed by acetylornithine deacetylase: argE (FIU95_19045). Alternatively: N-Acetylornithine + L-Glutamate <=> L-Ornithine + N-Acetyl-L-glutamate (R02282, EC 2.3.1.35). Catalysed by glutamate N-acetyltransferase / amino-acid N-acetyltransferase: argJ.

Glycolysis, core module involving three-carbon compounds (module M00002, complete in this genome):
1. Glycerone phosphate <=> D-Glyceraldehyde 3-phosphate. D-Glyceraldehyde 3-phosphate <=> Glycerone phosphate (R01015, EC 5.3.1.1). Catalysed by triosephosphate isomerase (TIM): tpiA (FIU95_16990).
2. D-Glyceraldehyde 3-phosphate <=> 3-Phospho-D-glyceroyl phosphate. D-Glyceraldehyde 3-phosphate + Orthophosphate + NAD+ <=> 3-Phospho-D-glyceroyl phosphate + NADH + H+ (R01061, EC 1.2.1.12). Catalysed by glyceraldehyde 3-phosphate dehydrogenase (phosphorylating): gap1 (FIU95_08795), gap3 (FIU95_16155).
3. 3-Phospho-D-glyceroyl phosphate <=> 3-Phospho-D-glycerate. ATP + 3-Phospho-D-glycerate <=> ADP + 3-Phospho-D-glyceroyl phosphate (R01512, EC 2.7.2.3). Catalysed by phosphoglycerate kinase: pgk (FIU95_19535).
4. 3-Phospho-D-glycerate <=> 2-Phospho-D-glycerate. 2-Phospho-D-glycerate <=> 3-Phospho-D-glycerate (R01518, EC 5.4.2.11, 5.4.2.12). Catalysed by 2,3-bisphosphoglycerate-independent phosphoglycerate mutase: gpmI (FIU95_20115); 2,3-bisphosphoglycerate-dependent phosphoglycerate mutase: FIU95_18315.
5. 2-Phospho-D-glycerate <=> Phosphoenolpyruvate. 2-Phospho-D-glycerate <=> Phosphoenolpyruvate + H2O (R00658, EC 4.2.1.11). Catalysed by enolase 1/2/3: eno (FIU95_14890).
6. Phosphoenolpyruvate => Pyruvate. ATP + Pyruvate <=> ADP + Phosphoenolpyruvate (R00200, EC 2.7.1.40). Catalysed by pyruvate kinase: pykA1 (FIU95_16150), pykA2 (FIU95_20070).

Pentose phosphate pathway, non-oxidative phase, fructose-6P => ribose-5P (module M00007, complete in this genome):
1. D-Fructose 6-phosphate + D-Glyceraldehyde 3-phosphate <=> D-Erythrose 4-phosphate + D-Xylulose 5-phosphate (R01067, EC 2.2.1.1). Catalysed by transketolase: tktA (FIU95_20340).
2. D-Erythrose 4-phosphate + D-Fructose 6-phosphate <=> Sedoheptulose 7-phosphate + D-Glyceraldehyde 3-phosphate. Sedoheptulose 7-phosphate + D-Glyceraldehyde 3-phosphate <=> D-Erythrose 4-phosphate + D-Fructose 6-phosphate (R08575, EC 2.2.1.2). Catalysed by transaldolase: talB (FIU95_04080).
3. Sedoheptulose 7-phosphate + D-Glyceraldehyde 3-phosphate <=> D-Ribose 5-phosphate + D-Xylulose 5-phosphate (R01641, EC 2.2.1.1). Catalysed by transketolase: tktA.
4. D-Xylulose 5-phosphate <=> D-Ribulose 5-phosphate. D-Ribulose 5-phosphate <=> D-Xylulose 5-phosphate (R01529, EC 5.1.3.1). Catalysed by ribulose-phosphate 3-epimerase: rpe (FIU95_02020).
5. D-Ribulose 5-phosphate <=> D-Ribose 5-phosphate. D-Ribose 5-phosphate <=> D-Ribulose 5-phosphate (R01056, EC 5.3.1.6). Catalysed by ribose 5-phosphate isomerase A: rpiA (FIU95_19230).

Serine biosynthesis, glycerate-3P => serine (module M00020, complete in this genome):
1. 3-Phospho-D-glycerate <=> 3-Phosphonooxypyruvate. 3-Phospho-D-glycerate + NAD+ <=> 3-Phosphonooxypyruvate + NADH + H+ (R01513, EC 1.1.1.95). Catalysed by D-3-phosphoglycerate dehydrogenase / 2-oxoglutarate reductase: serA (FIU95_19480).
2. 3-Phosphonooxypyruvate <=> O-Phospho-L-serine. O-Phospho-L-serine + 2-Oxoglutarate <=> 3-Phosphonooxypyruvate + L-Glutamate (R04173, EC 2.6.1.52). Catalysed by phosphoserine aminotransferase: serC (FIU95_07145).
3. O-Phospho-L-serine => L-Serine. O-Phospho-L-serine + H2O <=> L-Serine + Orthophosphate (R00582, EC 3.1.3.3). Catalysed by phosphoserine phosphatase: serB1 (FIU95_01575).

Citrate cycle, first carbon oxidation, oxaloacetate => 2-oxoglutarate (module M00010, complete in this genome):
1. Oxaloacetate + Acetyl-CoA => Citrate. Citrate + CoA <=> Acetyl-CoA + H2O + Oxaloacetate (R00351, EC 2.3.3.1, 2.3.3.5). Catalysed by citrate synthase: gltA3 (FIU95_15295); 2-methylcitrate synthase: prpC (FIU95_10755).
2. Citrate => Isocitrate. Citrate <=> cis-Aconitate + H2O (R01325, EC 4.2.1.3). Catalysed by aconitate hydratase: dmdA (FIU95_05205); aconitate hydratase 2 / 2-methylisocitrate dehydratase: acnB (FIU95_08175). Then: Isocitrate <=> cis-Aconitate + H2O (R01900, EC 4.2.1.3). Catalysed by aconitate hydratase: dmdA; aconitate hydratase 2 / 2-methylisocitrate dehydratase: acnB. Alternatively: Citrate <=> Isocitrate (R01324, EC 4.2.1.3). Catalysed by aconitate hydratase: dmdA; aconitate hydratase 2 / 2-methylisocitrate dehydratase: acnB.
3. Isocitrate => 2-Oxoglutarate. Isocitrate + NADP+ <=> Oxalosuccinate + NADPH + H+ (R01899, EC 1.1.1.42). Catalysed by isocitrate dehydrogenase: icd (FIU95_09290). Then: Oxalosuccinate <=> 2-Oxoglutarate + CO2 (R00268, EC 1.1.1.42). Catalysed by isocitrate dehydrogenase: icd. Alternatively: Isocitrate + NADP+ <=> 2-Oxoglutarate + CO2 + NADPH + H+ (R00267, EC 1.1.1.42). Catalysed by isocitrate dehydrogenase: icd.

Proline biosynthesis, glutamate => proline (module M00015, complete in this genome):
1. L-Glutamate => L-Glutamyl 5-phosphate. ATP + L-Glutamate <=> ADP + L-Glutamyl 5-phosphate (R00239, EC 2.7.2.11). Catalysed by glutamate 5-kinase: proB (FIU95_02615).
2. L-Glutamyl 5-phosphate => L-Glutamate 5-semialdehyde. L-Glutamate 5-semialdehyde + Orthophosphate + NADP+ <=> L-Glutamyl 5-phosphate + NADPH + H+ (R03313, EC 1.2.1.41). Catalysed by glutamate-5-semialdehyde dehydrogenase: proA (FIU95_16510).
3. L-Glutamate 5-semialdehyde => (S)-1-Pyrroline-5-carboxylate. L-Glutamate 5-semialdehyde <=> (S)-1-Pyrroline-5-carboxylate + H2O (R03314). Non-enzymatic.
4. (S)-1-Pyrroline-5-carboxylate => L-Proline. L-Proline + NADP+ <=> (S)-1-Pyrroline-5-carboxylate + NADPH + H+ (R01251, EC 1.5.1.2). Catalysed by pyrroline-5-carboxylate reductase: proC (FIU95_00890).

Arginine biosynthesis, ornithine => arginine (module M00844, complete in this genome):
1. Carbamoyl phosphate + L-Ornithine => L-Citrulline. Carbamoyl phosphate + L-Ornithine <=> Orthophosphate + L-Citrulline (R01398, EC 2.1.3.3). Catalysed by ornithine carbamoyltransferase: argF (FIU95_15095).
2. L-Citrulline + L-Aspartate => N-(L-Arginino)succinate. ATP + L-Citrulline + L-Aspartate <=> AMP + Diphosphate + N-(L-Arginino)succinate (R01954, EC 6.3.4.5). Catalysed by argininosuccinate synthase: argG (FIU95_05370).
3. N-(L-Arginino)succinate => L-Arginine + Fumarate. N-(L-Arginino)succinate <=> Fumarate + L-Arginine (R01086, EC 4.3.2.1). Catalysed by argininosuccinate lyase: argH1 (FIU95_00850).

Cysteine biosynthesis, serine => cysteine (module M00021, complete in this genome):
1. L-Serine => O-Acetyl-L-serine. L-Serine + Acetyl-CoA <=> O-Acetyl-L-serine + CoA (R00586, EC 2.3.1.30). Catalysed by serine O-acetyltransferase: cysE1 (FIU95_01520), cysE2 (FIU95_16675).
2. O-Acetyl-L-serine + Hydrogen sulfide => L-Cysteine. O-Acetyl-L-serine + Hydrogen sulfide <=> L-Cysteine + Acetate (R00897, EC 2.5.1.47). Catalysed by cysteine synthase: cysK (FIU95_19790).

Methionine biosynthesis, aspartate => homoserine => methionine (module M00017, partly present):
1. L-Aspartate => 4-Phospho-L-aspartate. Reaction R00480 (ask, thrA), as in step 1 of module M00016.
2. 4-Phospho-L-aspartate => L-Aspartate 4-semialdehyde. Reaction R02291 (asd1, asd2), as in step 2 of module M00016.
3. L-Aspartate 4-semialdehyde => L-Homoserine. L-Homoserine + NAD+ <=> L-Aspartate 4-semialdehyde + NADH + H+ (R01773, EC 1.1.1.3). Catalysed by homoserine dehydrogenase: hom (FIU95_06455). Alternatively: L-Homoserine + NADP+ <=> L-Aspartate 4-semialdehyde + NADPH + H+ (R01775, EC 1.1.1.3). Catalysed by homoserine dehydrogenase: hom.
4. L-Homoserine => O-Succinyl-L-homoserine. Succinyl-CoA + L-Homoserine <=> CoA + O-Succinyl-L-homoserine (R01777, EC 2.3.1.46). Catalysed by homoserine O-acetyltransferase/O-succinyltransferase: metX (FIU95_00905).
5. O-Succinyl-L-homoserine => L-Cystathionine. Reaction R03260. No gene is listed for this step.
6. From the product of step 3: L-Homoserine => O-Phospho-L-homoserine. Reaction R01771. No gene is listed for this step.
7. O-Phospho-L-homoserine => L-Cystathionine. Reaction R13363. No gene is listed for this step.
8. L-Cystathionine => L-Homocysteine. Reaction R01286. No gene is listed for this step.
9. L-Homocysteine => L-Methionine. 5-Methyltetrahydrofolate + L-Homocysteine <=> Tetrahydrofolate + L-Methionine (R00946, EC 2.1.1.13). Catalysed by 5-methyltetrahydrofolate--homocysteine methyltransferase: metH (FIU95_11510). Alternatively: 5-Methyltetrahydropteroyltri-L-glutamate + L-Homocysteine <=> Tetrahydropteroyltri-L-glutamate + L-Methionine (R04405, EC 2.1.1.14). Catalysed by 5-methyltetrahydropteroyltriglutamate--homocysteine methyltransferase: metE (FIU95_04455).

Isoleucine biosynthesis, pyruvate => 2-oxobutanoate (module M00535, partly present):
1. Pyruvate => (R)-2-Methylmalate. Reaction R07399. No gene is listed for this step.
2. (R)-2-Methylmalate => 2-Methylmaleate. (R)-2-Methylmalate <=> 2-Methylmaleate + H2O (R03896, EC 4.2.1.35). Catalysed by 3-isopropylmalate/(R)-2-methylmalate dehydratase large subunit: leuC (FIU95_14620); 3-isopropylmalate/(R)-2-methylmalate dehydratase small subunit: leuD1 (FIU95_14615).
3. 2-Methylmaleate => D-erythro-3-Methylmalate. 2-Methylmaleate + H2O <=> D-erythro-3-Methylmalate (R03898, EC 4.2.1.35). Catalysed by 3-isopropylmalate/(R)-2-methylmalate dehydratase large subunit: leuC; 3-isopropylmalate/(R)-2-methylmalate dehydratase small subunit: leuD1.
4. D-erythro-3-Methylmalate => 2-Oxobutanoate. 2-Oxobutanoate + CO2 + NADH + H+ <=> D-erythro-3-Methylmalate + NAD+ (R00994, EC 1.1.1.85). Catalysed by 3-isopropylmalate dehydrogenase: leuB (FIU95_14610).

Tyrosine biosynthesis, chorismate => arogenate => tyrosine (module M00040, partly present):
1. Chorismate <=> Prephenate (R01715, EC 5.4.99.5). Catalysed by chorismate mutase / prephenate dehydratase: pheA (FIU95_07150).
2. Prephenate => L-Arogenate. Reaction R01731. No gene is listed for this step.
3. L-Arogenate => L-Tyrosine. L-Arogenate + NAD+ <=> L-Tyrosine + CO2 + NADH + H+ (R00732, EC 1.3.1.43). Catalysed by cyclohexadieny/prephenate dehydrogenase / 3-phosphoshikimate 1-carboxyvinyltransferase: aroA.

Formaldehyde assimilation, ribulose monophosphate pathway (module M00345, partly present):
1. D-Ribulose 5-phosphate + Formaldehyde <=> D-arabino-Hex-3-ulose 6-phosphate. Reaction R05338. No gene is listed for this step.
2. D-arabino-Hex-3-ulose 6-phosphate <=> D-Fructose 6-phosphate. Reaction R05339. No gene is listed for this step.
3. D-Fructose 6-phosphate <=> D-Fructose 1,6-bisphosphate. ATP + D-Fructose 6-phosphate <=> ADP + D-Fructose 1,6-bisphosphate (R00756, EC 2.7.1.11). Catalysed by ATP-dependent phosphofructokinase / diphosphate-dependent phosphofructokinase: pfp (FIU95_16580).
4. D-Fructose 1,6-bisphosphate <=> D-Glyceraldehyde 3-phosphate. D-Fructose 1,6-bisphosphate <=> Glycerone phosphate + D-Glyceraldehyde 3-phosphate (R01068, EC 4.1.2.13). Catalysed by fructose-bisphosphate aldolase, class I: fda1 (FIU95_05965); fructose-bisphosphate aldolase, class II: fda2 (FIU95_19530).

Further reactions:
  N-Acetyl-L-citrulline => L-Citrulline. N-Acetyl-L-citrulline + H2O <=> Acetate + L-Citrulline (R09107, EC 3.5.1.16). Catalysed by acetylornithine deacetylase: argE.
  L-Threonine => 2-Oxobutanoate. L-Threonine <=> 2-Oxobutanoate + Ammonia (R00996, EC 4.3.1.19). Catalysed by threonine dehydratase: tdcB (FIU95_05445), ilvA (FIU95_19225).
  L-Methionine => S-Adenosyl-L-methionine. Orthophosphate + Diphosphate + S-Adenosyl-L-methionine <=> ATP + L-Methionine + H2O (R00177, EC 2.5.1.6). Catalysed by S-adenosylmethionine synthetase: rmlD2 (FIU95_04525), metK (FIU95_20330).
  O-Phospho-L-homoserine => L-Threonine. O-Phospho-L-homoserine + H2O <=> L-Threonine + Orthophosphate (R01466, EC 4.2.3.1). Catalysed by threonine synthase: thrC (FIU95_06460).
  Prephenate => Phenylpyruvate. Prephenate <=> Phenylpyruvate + H2O + CO2 (R01373, EC 4.2.1.51). Catalysed by chorismate mutase / prephenate dehydratase: pheA.
  Phenylpyruvate => L-Phenylalanine. L-Phenylalanine + 2-Oxoglutarate <=> Phenylpyruvate + L-Glutamate (R00694, EC 2.6.1.1, 2.6.1.9). Catalysed by aspartate aminotransferase: aspC1 (FIU95_12645); histidinol-phosphate aminotransferase: hisC.
  Prephenate => 3-(4-Hydroxyphenyl)pyruvate. Prephenate + NAD+ <=> 3-(4-Hydroxyphenyl)pyruvate + CO2 + NADH + H+ (R01728, EC 1.3.1.12). Catalysed by cyclohexadieny/prephenate dehydrogenase / 3-phosphoshikimate 1-carboxyvinyltransferase: aroA.
  3-(4-Hydroxyphenyl)pyruvate => L-Tyrosine. L-Tyrosine + 2-Oxoglutarate <=> 3-(4-Hydroxyphenyl)pyruvate + L-Glutamate (R00734, EC 2.6.1.1, 2.6.1.9). Catalysed by aspartate aminotransferase: aspC1; histidinol-phosphate aminotransferase: hisC.
  L-Arogenate => L-Phenylalanine. L-Arogenate <=> L-Phenylalanine + H2O + CO2 (R00691, EC 4.2.1.51). Catalysed by chorismate mutase / prephenate dehydratase: pheA.
  D-Ribose 5-phosphate => 5-Phospho-alpha-D-ribose 1-diphosphate. ATP + D-Ribose 5-phosphate <=> AMP + 5-Phospho-alpha-D-ribose 1-diphosphate (R01049, EC 2.7.6.1). Catalysed by ribose-phosphate pyrophosphokinase: prs1 (FIU95_00305), prs2 (FIU95_16020).
  L-Aspartate 4-semialdehyde => L-2,4-Diaminobutanoate. L-Glutamate + L-Aspartate 4-semialdehyde <=> 2-Oxoglutarate + L-2,4-Diaminobutanoate (R06977, EC 2.6.1.76). Catalysed by diaminobutyrate-2-oxoglutarate transaminase: ectB (FIU95_10060).
  3-Methyl-2-oxobutanoic acid => alpha-Isopropylmalate. alpha-Isopropylmalate + CoA <=> Acetyl-CoA + 3-Methyl-2-oxobutanoic acid + H2O (R01213, EC 2.3.3.13). Catalysed by 2-isopropylmalate synthase: leuA (FIU95_03165).
  alpha-Isopropylmalate => (2R,3S)-3-Isopropylmalate. (2R,3S)-3-Isopropylmalate <=> alpha-Isopropylmalate (R10170, EC 4.2.1.33). Catalysed by 3-isopropylmalate/(R)-2-methylmalate dehydratase large subunit: leuC; 3-isopropylmalate/(R)-2-methylmalate dehydratase small subunit: leuD1.
  (2R,3S)-3-Isopropylmalate => 4-Methyl-2-oxopentanoate. (2R,3S)-3-Isopropylmalate + NAD+ <=> 4-Methyl-2-oxopentanoate + CO2 + NADH + H+ (R10052, EC 1.1.1.85). Catalysed by 3-isopropylmalate dehydrogenase: leuB.
  L-Aspartate <=> Oxaloacetate. L-Aspartate + 2-Oxoglutarate <=> Oxaloacetate + L-Glutamate (R00355, EC 2.6.1.1). Catalysed by aspartate aminotransferase: aspC1.
  L-Glutamate => L-Glutamine. ATP + L-Glutamate + Ammonia <=> ADP + Orthophosphate + L-Glutamine (R00253, EC 6.3.1.2). Catalysed by glutamine synthetase: puuA1 (FIU95_07040), puuA2 (FIU95_09125), glnA1 (FIU95_16660), glnA2 (FIU95_19870).
  L-Glutamine => L-Glutamate. 2 L-Glutamate + NADP+ <=> L-Glutamine + 2-Oxoglutarate + NADPH + H+ (R00114, EC 1.4.1.13). Catalysed by glutamate synthase (NADPH) large chain: gltB (FIU95_01090); glutamate synthase (NADPH) small chain: gltD (FIU95_01095).
  Glycine <=> L-Serine. 5,10-Methylenetetrahydrofolate + Glycine + H2O <=> Tetrahydrofolate + L-Serine (R00945, EC 2.1.2.1). Catalysed by glycine hydroxymethyltransferase: glyA2 (FIU95_17805).
  L-Serine => Pyruvate. L-Serine <=> Pyruvate + Ammonia (R00220, EC 4.3.1.17, 4.3.1.19). Catalysed by L-serine dehydratase: sdaB (FIU95_11010); threonine dehydratase: tdcB, ilvA.
  2-Oxoglutarate <=> L-Glutamate. L-Alanine + 2-Oxoglutarate <=> Pyruvate + L-Glutamate (R00258, EC 2.6.1.2). Catalysed by alanine-synthesizing transaminase: alaA (FIU95_13870).
  (S)-1-Pyrroline-5-carboxylate => L-Proline. L-Proline + NAD+ <=> (S)-1-Pyrroline-5-carboxylate + NADH + H+ (R01248, EC 1.5.1.2). Catalysed by pyrroline-5-carboxylate reductase: proC.
  O-Phospho-L-serine => L-Cysteine. O-Phospho-L-serine + Hydrogen sulfide <=> L-Cysteine + Orthophosphate (R07274, EC 2.5.1.47). Catalysed by cysteine synthase: cysK.
  L-Phenylalanine => L-Tyrosine. Tetrahydrobiopterin + L-Phenylalanine + Oxygen <=> Dihydrobiopterin + L-Tyrosine + H2O (R01795, EC 1.14.16.1). Catalysed by phenylalanine-4-hydroxylase: phhA (FIU95_10915).
  O-Acetyl-L-serine => S-Sulfo-L-cysteine. O-Acetyl-L-serine + Thiosulfate <=> S-Sulfo-L-cysteine + Acetate (R03132, EC 2.5.1.144). Catalysed by S-sulfo-L-cysteine synthase (O-acetyl-L-serine-dependent): cysM (FIU95_06735).
  L-Histidinol => L-Histidine. L-Histidinol + 2 NAD+ + H2O <=> L-Histidine + 2 NADH + 2 H+ (R01158, EC 1.1.1.23). Catalysed by histidinol dehydrogenase: hisD.
  L-Leucine <=> 4-Methyl-2-oxopentanoate. L-Leucine + 2-Oxoglutarate <=> 4-Methyl-2-oxopentanoate + L-Glutamate (R01090, EC 2.6.1.42). Catalysed by branched-chain amino acid aminotransferase: ilvE1, ilvE2.

Modules complete in this genome:
  Valine/isoleucine biosynthesis, pyruvate => valine / 2-oxobutanoate => isoleucine (M00019)
  Serine biosynthesis, glycerate-3P => serine (M00020)
  Cysteine biosynthesis, serine => cysteine (M00021)
  Shikimate pathway, phosphoenolpyruvate + erythrose-4P => chorismate (M00022)
  Tryptophan biosynthesis, chorismate => tryptophan (M00023)
  Histidine biosynthesis, PRPP => histidine (M00026)
  Ornithine biosynthesis, glutamate => ornithine (M00028)
  Ectoine biosynthesis, aspartate => ectoine (M00033)
  Citrate cycle, first carbon oxidation, oxaloacetate => 2-oxoglutarate (M00010)
  Glycolysis, core module involving three-carbon compounds (M00002)
  PRPP biosynthesis, ribose-5P => PRPP (M00005)
  Pentose phosphate pathway, non-oxidative phase, fructose-6P => ribose-5P (M00007)
  Proline biosynthesis, glutamate => proline (M00015)
  Lysine biosynthesis, succinyl-DAP pathway, aspartate => lysine (M00016)
  Isoleucine biosynthesis, threonine => 2-oxobutanoate => isoleucine (M00570)
  Leucine biosynthesis, 2-oxoisovalerate => 2-oxoisocaproate (M00432)
  Arginine biosynthesis, ornithine => arginine (M00844)
